Oxidative Phosphorylation in Escherichia coli (genome 562.59071)
Subsystem of BiGGr 562_59071, a genome-scale metabolic model of Escherichia coli (genome 562.59071). It holds 49 reactions and 94 genes.
The model file names no subsystems; reactions are grouped by the subsystem or pathway that their identifiers have in BiGG, VMH, KEGG or MetaCyc, so a group may be only a fragment of its pathway.

- sn-glycerol 3-phosphate(2-) + ubiquinone-8 → glycerone phosphate(2-) + ubiquinol-8 in the cytosol. glycerol-3-phosphate dehydrogenase (ubiquinone-8), encoded by (OMCLBPEP_01633 and OMCLBPEP_01634 and OMCLBPEP_01635) or OMCLBPEP_00320. Rhea 28751.
- gamma-butyrobetainyl-CoA(3-) + (R)-carnitine ⇌ (R)-carnitinyl-CoA(3-) + 4-(trimethylammonio)butanoate in the cytosol. gamma-butyrobetainyl-CoA: carnitine CoA transferase (EC 2.8.3.21), encoded by OMCLBPEP_02568. Rhea 28418.
- (R)-carnitine + (E)-4-(trimethylammonio)but-2-enoyl-CoA(3-) ⇌ (R)-carnitinyl-CoA(3-) + (E)-4-(trimethylammonio)but-2-enoate in the cytosol. crotonobetainyl-CoA: carnitine CoA transferase (EC 2.8.3.21), encoded by OMCLBPEP_02568. Rhea 28526.
- (R)-carnitinyl-CoA(3-) ⇌ (E)-4-(trimethylammonio)but-2-enoyl-CoA(3-) + H2O in the cytosol. Carnityl-CoA dehydratse (EC 4.2.1.149), encoded by OMCLBPEP_02566. Rhea 28338.
- (R)-carnitinyl-CoA(3-) ⇌ (S)-carnitinyl-CoA(3-) in the cytosol. carnitine-CoA racemase (EC 5.1.1), encoded by OMCLBPEP_02566. Rhea 30539.
- ATP(4-) + coenzyme A(4-) + (E)-4-(trimethylammonio)but-2-enoate → ADP(3-) + (E)-4-(trimethylammonio)but-2-enoyl-CoA(3-) + phosphate in the cytosol. Crotonobetaine-CoA Ligase, encoded by OMCLBPEP_02567.
- ADP(3-) [cytosol] + 4 hydron [periplasm] + phosphate [cytosol] ⇌ ATP(4-) [cytosol] + H2O [cytosol] + 3 hydron [cytosol]. ATP synthase (four protons for one ATP) (periplasm) (EC 3.6.3.14), encoded by (OMCLBPEP_04885 and OMCLBPEP_04893 and OMCLBPEP_04891 and OMCLBPEP_04889 and OMCLBPEP_04890 and OMCLBPEP_04892 and OMCLBPEP_04886 and OMCLBPEP_04888 and OMCLBPEP_04887) or (OMCLBPEP_04893 and OMCLBPEP_04891 and OMCLBPEP_04889 and OMCLBPEP_04890 and OMCLBPEP_04892 and OMCLBPEP_04886 and OMCLBPEP_04888 and OMCLBPEP_04887).
- ATP(4-) + diphosphate(3-) → ADP(3-) + triphosphate(4-) in the cytosol. polyphosphate kinase, encoded by OMCLBPEP_01389. Rhea 29423.
- ATP(4-) + phosphate → ADP(3-) + diphosphate(3-) in the cytosol. polyphosphate kinase, encoded by OMCLBPEP_01389. Rhea 29431.
- ATP(4-) + coenzyme A(4-) + (S)-carnitine → ADP(3-) + (S)-carnitinyl-CoA(3-) + phosphate in the cytosol. D-Carnitine-CoA Ligase, encoded by OMCLBPEP_02567. Rhea 30543.
- ATP(4-) + coenzyme A(4-) + (R)-carnitine → ADP(3-) + (R)-carnitinyl-CoA(3-) + phosphate in the cytosol. Carnitine-CoA Ligase, encoded by OMCLBPEP_02569.
- 2-demethylmenaquinone-8 + hydron + NADH(2-) → 2-demethylmenaquinol-8 + NAD(1-) in the cytosol. NADH dehydrogenase (demethylmenaquinone-8 & 0 protons), encoded by OMCLBPEP_03675 or OMCLBPEP_03573 or OMCLBPEP_02576 or OMCLBPEP_04915. Rhea 30507.
- 2-demethylmenaquinol-8 + hydron + trimethylamine N-oxide → 2-demethylmenaquinone-8 + H2O + trimethylammonium in the cytosol. Trimethylamine N-oxide reductase (demethylmenaquinol 8), encoded by OMCLBPEP_03464 and OMCLBPEP_03465 and OMCLBPEP_03463. Rhea 30583.
- 2-demethylmenaquinone-8 + sn-glycerol 3-phosphate(2-) → 2-demethylmenaquinol-8 + glycerone phosphate(2-) in the cytosol. glycerol-3-phosphate dehydrogenase (demethylmenaquinone-8) (EC 1.1.99.5), encoded by OMCLBPEP_01633 and OMCLBPEP_01634 and OMCLBPEP_01635.
- 2-demethylmenaquinol-8 + dimethyl sulfoxide → 2-demethylmenaquinone-8 + dimethyl sulfide + H2O in the cytosol. Dimethyl sulfoxide reductase (Demethylmenaquinol 8), encoded by OMCLBPEP_03464 and OMCLBPEP_03465 and OMCLBPEP_03463. Rhea 30587.
- 2-demethylmenaquinone-8 + hydron + NADPH(4-) → 2-demethylmenaquinol-8 + NADP(3-) in the cytosol. NADPH Quinone Reductase (2-Demethylmenaquinone-8), encoded by OMCLBPEP_00691. Rhea 30511.
- 2-demethylmenaquinol-8 [cytosol] + hydron [periplasm] + trimethylamine N-oxide [periplasm] → 2-demethylmenaquinone-8 [cytosol] + H2O [periplasm] + trimethylammonium [periplasm]. Trimethylamine N-oxide reductase (demethylmenaquinol 8) (periplasm), encoded by (OMCLBPEP_03565 and OMCLBPEP_03564) or (OMCLBPEP_02029 and OMCLBPEP_02028).
- 2-demethylmenaquinone-8 [cytosol] + dihydrogen [cytosol] + 2 hydron [cytosol] → 2-demethylmenaquinol-8 [cytosol] + 2 hydron [periplasm]. Hydrogenase (Demethylmenaquinone-8: 2 protons) (periplasm) (EC 1.18.99.1), encoded by (OMCLBPEP_03542 and OMCLBPEP_03543 and OMCLBPEP_03541) or (OMCLBPEP_00719 and OMCLBPEP_00716 and OMCLBPEP_00717 and OMCLBPEP_00718).
- 2-demethylmenaquinol-8 [cytosol] + dimethyl sulfoxide [periplasm] → 2-demethylmenaquinone-8 [cytosol] + dimethyl sulfide [periplasm] + H2O [periplasm]. Dimethyl sulfoxide reductase (Demethylmenaquinol 8) (periplasm), encoded by OMCLBPEP_02029 and OMCLBPEP_02028.
- 2-demethylmenaquinone-8 [cytosol] + 4 hydron [cytosol] + NADH(2-) [cytosol] → 2-demethylmenaquinol-8 [cytosol] + 3 hydron [periplasm] + NAD(1-) [cytosol]. NADH dehydrogenase (demethylmenaquinone-8 & 3 protons) (periplasm) (EC 1.6.5.3), encoded by OMCLBPEP_01604 and OMCLBPEP_01606 and OMCLBPEP_01599 and OMCLBPEP_01601 and OMCLBPEP_01605 and OMCLBPEP_01595 and OMCLBPEP_01607 and OMCLBPEP_01596 and OMCLBPEP_01600 and OMCLBPEP_01602 and OMCLBPEP_01597 and OMCLBPEP_01603 and OMCLBPEP_01598.
- 2 hydron [periplasm] + NADH(2-) [cytosol] + NADP(3-) [cytosol] → 2 hydron [cytosol] + NAD(1-) [cytosol] + NADPH(4-) [cytosol]. NAD(P) transhydrogenase (periplasm) (EC 1.6.1.1), encoded by OMCLBPEP_04211 and OMCLBPEP_04212.
- hydron + menaquinone-8 + NADH(2-) → menaquinol-8 + NAD(1-) in the cytosol. NADH dehydrogenase (menaquinone-8 & 0 protons), encoded by OMCLBPEP_03675 or OMCLBPEP_04915 or OMCLBPEP_02576 or OMCLBPEP_03573. Rhea 29243.
- dimethyl sulfoxide + menaquinol-8 → dimethyl sulfide + H2O + menaquinone-8 in the cytosol. Dimethyl sulfoxide reductase (Menaquinol 8), encoded by (OMCLBPEP_04198 and OMCLBPEP_04199 and OMCLBPEP_04197 and OMCLBPEP_04196) or (OMCLBPEP_03464 and OMCLBPEP_03465 and OMCLBPEP_03463). Rhea 29203.
- sn-glycerol 3-phosphate(2-) + menaquinone-8 → glycerone phosphate(2-) + menaquinol-8 in the cytosol. glycerol-3-phosphate dehydrogenase (menaquinone-8), encoded by OMCLBPEP_01633 and OMCLBPEP_01634 and OMCLBPEP_01635. Rhea 29223.
- hydron + menaquinol-8 + trimethylamine N-oxide → H2O + menaquinone-8 + trimethylammonium in the cytosol. Trimethylamine N-oxide reductase (menaquinol 8), encoded by (OMCLBPEP_03464 and OMCLBPEP_03465 and OMCLBPEP_03463) or (OMCLBPEP_04198 and OMCLBPEP_04199 and OMCLBPEP_04197 and OMCLBPEP_04196). Rhea 29279.
- dihydrogen [cytosol] + 2 hydron [cytosol] + menaquinone-8 [cytosol] → 2 hydron [periplasm] + menaquinol-8 [cytosol]. Hydrogenase (menaquinone8: 2 protons) (periplasm), encoded by (OMCLBPEP_03542 and OMCLBPEP_03543 and OMCLBPEP_03541) or (OMCLBPEP_00719 and OMCLBPEP_00716 and OMCLBPEP_00717 and OMCLBPEP_00718).
- hydron [periplasm] + menaquinol-8 [cytosol] + trimethylamine N-oxide [periplasm] → H2O [periplasm] + menaquinone-8 [cytosol] + trimethylammonium [periplasm]. Trimethylamine N-oxide reductase (menaquinol 8) (periplasm), encoded by (OMCLBPEP_03565 and OMCLBPEP_03564) or (OMCLBPEP_02029 and OMCLBPEP_02028).
- (S)-lactate + menaquinone-8 → menaquinol-8 + pyruvate in the cytosol. L-Lactate dehydrogenase (menaquinone) (EC 1.1.2.3), encoded by (OMCLBPEP_02818 and OMCLBPEP_02820 and OMCLBPEP_02819) or OMCLBPEP_00098.
- dimethyl sulfoxide [periplasm] + menaquinol-8 [cytosol] → dimethyl sulfide [periplasm] + H2O [periplasm] + menaquinone-8 [cytosol]. Dimethyl sulfoxide reductase (Menaquinol 8) (periplasm), encoded by OMCLBPEP_02029 and OMCLBPEP_02028.
- hydron + menaquinone-8 + NADPH(4-) → menaquinol-8 + NADP(3-) in the cytosol. NADPH Quinone Reductase (Menaquinone-8), encoded by OMCLBPEP_00691. Rhea 29115.
- 2 hydron [cytosol] + menaquinol-8 [cytosol] + 0.5 dioxygen [cytosol] → H2O [cytosol] + 2 hydron [periplasm] + menaquinone-8 [cytosol]. cytochrome oxidase bd (menaquinol-8: 2 protons) (periplasm), encoded by OMCLBPEP_03547 and OMCLBPEP_03548.
- 4 hydron [cytosol] + menaquinone-8 [cytosol] + NADH(2-) [cytosol] → 3 hydron [periplasm] + menaquinol-8 [cytosol] + NAD(1-) [cytosol]. NADH dehydrogenase (menaquinone-8 & 3 protons) (periplasm) (EC 1.6.5.3), encoded by OMCLBPEP_01604 and OMCLBPEP_01606 and OMCLBPEP_01599 and OMCLBPEP_01601 and OMCLBPEP_01605 and OMCLBPEP_01595 and OMCLBPEP_01607 and OMCLBPEP_01596 and OMCLBPEP_01600 and OMCLBPEP_01602 and OMCLBPEP_01597 and OMCLBPEP_01603 and OMCLBPEP_01598.
- menaquinol-8 + 2 dioxygen → 2 hydron + menaquinone-8 + 2 superoxide in the cytosol. quinol monooxygenase (menaquinol 8), encoded by OMCLBPEP_00690. Rhea 29183.
- 5 hydron + 3 NADH(2-) + nitrite → 2 H2O + 3 NAD(1-) + ammonium in the cytosol. nitrite Reductase (NADH) (EC 1.7.1.15, 1.7.1.4), encoded by OMCLBPEP_00373 and OMCLBPEP_00374.
- NAD(1-) + NADPH(4-) → NADH(2-) + NADP(3-) in the cytosol. NAD transhydrogenase (EC 1.6.1.1, 1.6.1.2, 1.6.1.3), encoded by OMCLBPEP_04653. Rhea 11692.
- hydron + NADH(2-) + ubiquinone-8 → NAD(1-) + ubiquinol-8 in the cytosol. NADH dehydrogenase (ubiquinone-8 ), encoded by OMCLBPEP_03675 or OMCLBPEP_02576 or OMCLBPEP_04915 or OMCLBPEP_03573. Rhea 29107.
- 4 hydron [cytosol] + NADH(2-) [cytosol] + ubiquinone-8 [cytosol] → 3 hydron [periplasm] + NAD(1-) [cytosol] + ubiquinol-8 [cytosol]. NADH dehydrogenase (ubiquinone-8 & 3 protons) (periplasm) (EC 1.6.5.3), encoded by OMCLBPEP_01014.
- 2 hydron [cytosol] + 0.5 dioxygen [cytosol] + ubiquinol-8 [cytosol] → H2O [cytosol] + 2 hydron [periplasm] + ubiquinone-8 [cytosol]. cytochrome oxidase bd (ubiquinol-8: 2 protons) (periplasm), encoded by (OMCLBPEP_03547 and OMCLBPEP_03548) or (OMCLBPEP_03220 and OMCLBPEP_03219 and OMCLBPEP_03221).
- hydron + NADPH(4-) + ubiquinone-8 → NADP(3-) + ubiquinol-8 in the cytosol. NADPH Quinone Reductase (Ubiquinone-8), encoded by OMCLBPEP_00691. Rhea 29111.
- dihydrogen [cytosol] + 2 hydron [cytosol] + ubiquinone-8 [cytosol] → 2 hydron [periplasm] + ubiquinol-8 [cytosol]. hydrogenase (ubiquinone-8: 2 protons) (periplasm), encoded by (OMCLBPEP_03542 and OMCLBPEP_03543 and OMCLBPEP_03541) or (OMCLBPEP_00719 and OMCLBPEP_00716 and OMCLBPEP_00717 and OMCLBPEP_00718) or (OMCLBPEP_01195 and OMCLBPEP_01194 and OMCLBPEP_01193 and OMCLBPEP_01197 and OMCLBPEP_01196 and OMCLBPEP_01198).
- 4 hydron [cytosol] + 0.5 dioxygen [cytosol] + ubiquinol-8 [cytosol] → H2O [cytosol] + 4 hydron [periplasm] + ubiquinone-8 [cytosol]. cytochrome oxidase bo3 (ubiquinol-8: 4 protons) (periplasm), encoded by OMCLBPEP_02943 and OMCLBPEP_02942 and OMCLBPEP_02940 and OMCLBPEP_02941.
- formate [periplasm] + 2 hydron [cytosol] + ubiquinone-8 [cytosol] → CO2 [periplasm] + hydron [periplasm] + ubiquinol-8 [cytosol]. formate dehydrogenase (quinone-8) (periplasm), encoded by (OMCLBPEP_04725 and OMCLBPEP_04723 and OMCLBPEP_04726) or (OMCLBPEP_04057 and OMCLBPEP_04060 and OMCLBPEP_04059).
- formate [periplasm] + 2 hydron [cytosol] + menaquinone-8 [cytosol] → CO2 [periplasm] + hydron [periplasm] + menaquinol-8 [cytosol]. Formate Dehydrogenase (menaquinone-8) (periplasm), encoded by (OMCLBPEP_04057 and OMCLBPEP_04060 and OMCLBPEP_04059) or (OMCLBPEP_04725 and OMCLBPEP_04723 and OMCLBPEP_04726).
- H2O + pyruvate + ubiquinone-8 → acetate + CO2 + ubiquinol-8 in the cytosol. pyruvate oxidase, encoded by OMCLBPEP_03440.
- D-glucopyranose [periplasm] + H2O [periplasm] + ubiquinone-8 [cytosol] → D-gluconate [periplasm] + hydron [periplasm] + ubiquinol-8 [cytosol]. Glucose dehydrogenase (ubiquinone-8 as acceptor) (periplasm), encoded by OMCLBPEP_02651 or OMCLBPEP_03406.
- (S)-lactate + ubiquinone-8 → pyruvate + ubiquinol-8 in the cytosol. L-Lactate dehydrogenase (ubiquinone) (EC 1.1.2.3), encoded by (OMCLBPEP_02820 and OMCLBPEP_02818 and OMCLBPEP_02819) or OMCLBPEP_00098.
- (R)-lactate + ubiquinone-8 → pyruvate + ubiquinol-8 in the cytosol. D-lactate dehydrogenase, encoded by OMCLBPEP_01758. Rhea 29079.
- 2 dioxygen + ubiquinol-8 → 2 hydron + 2 superoxide + ubiquinone-8 in the cytosol. quinol monooxygenase (Ubiquinol-8), encoded by OMCLBPEP_00690. Rhea 29175.
- ubiquinone-8 + succinate(2-) → fumarate(2-) + ubiquinol-8 in the cytosol. succinate dehydrogenase (irreversible), encoded by OMCLBPEP_03208 and OMCLBPEP_03209 and OMCLBPEP_03210 and OMCLBPEP_03211. Rhea 29187.